One subsystem of EMBL GEMs Libanicoccus massiliensis Marseille P3237, a genome-scale metabolic model of Libanicoccus massiliensis Marseille P3237: 8 reactions and 3 genes.
The model file names no subsystems; reactions are grouped by the subsystem or pathway that their identifiers have in BiGG, VMH, KEGG or MetaCyc, so a group may be only a fragment of its pathway.

1. Oxoglutarate dehydrogenase (dihydrolipoamide S-succinyltransferase), EC 2.3.1.61
   CoA + S Succinyldihydrolipoamide => Succinyl-CoA + Dihydrolipoamide  (cytosol)

2. Succinyl-CoA synthetase (ADP-forming), EC 6.2.1.5
   ATP + CoA + Succinate <=> ADP + Phosphate + Succinyl-CoA  (cytosol)

3. Citrate synthase, EC 2.3.3.3
   Acetyl-CoA + H2O + Oxaloacetate => Citrate + CoA + H+  (cytosol)
   Genes: WP_073297445.1

4. Aconitase, EC 4.2.1.3
   Citrate <=> Isocitrate  (cytosol)
   Genes: WP_073294624.1

5. Aconitase (half-reaction B, Isocitrate hydro-lyase), EC 4.2.1.3
   Cis-Aconitate + H2O <=> Isocitrate  (cytosol)
   Genes: WP_073294624.1

6. Aconitase (half-reaction A, Citrate hydro-lyase), EC 4.2.1.3
   Citrate <=> Cis-Aconitate + H2O  (cytosol)
   Genes: WP_073294624.1

7. Fumarate reductase, EC 1.3.99.1
   2-Demethylmenaquinol 8 + Fumarate => 2-Demethylmenaquinone 8 + Succinate  (cytosol)

8. Succinate dehydrogenase, EC 1.3.5.1
   FADH2 + Fumarate => FAD + Succinate  (cytosol)
   Genes: WP_073295099.1

Genes: WP_073294624.1, WP_073297445.1, WP_073295099.1

Subsystem: Citric Acid Cycle